One subsystem of blankName (saracardoso/Metabolic_Models), a genome-scale metabolic model of Homo sapiens: 4 reactions and 3 genes.

1. MAR01533, EC 1.3.1.72
   5alpha-cholesta-7,24-dien-3beta-ol + H+ + NADPH → lathosterol + NADP+  (cytosol)
   Genes: DHCR24
   Evidence: PMID 7946524 Closed in the default model.

2. MAR01557, EC 1.14.21.6
   H+ + lathosterol + NADH + O2 → 2 H2O + NAD+ + provitamin D3  (cytosol)
   Genes: SC5D
   Evidence: PMID 11731337, 7946524

3. MAR01565, EC 1.3.1.21
   H+ + NADPH + provitamin D3 → cholesterol + NADP+  (cytosol)
   Genes: DHCR7
   Evidence: PMID 15670717, 7946524, 9465114 Closed in the default model.

4. MAR01558, EC 1.14.21.6
   H+ + lathosterol + NADPH + O2 → 2 H2O + NADP+ + provitamin D3  (cytosol)
   Genes: SC5D
   Evidence: PMID 11731337, 7946524

Genes: DHCR24, SC5D, DHCR7

Subsystem: Cholesterol biosynthesis 2